# Cardiolipin Biosynthesis CL(18:0/18:1(9Z)/16:0/14:0) (SMP0289862)

Organism: Mus musculus
Category: Metabolite Pathway / Metabolic

## Summary
Cardiolipin (CL) is an important component of the inner mitochondrial membrane where it constitutes about 20% of the total lipid composition. It is essential for the optimal function of numerous enzymes that are involved in mitochondrial energy metabolism (Wikipedia). Cardiolipin biosynthesis occurs mainly in the mitochondria, but there also exists an alternative synthesis route for CDP-diacylglycerol that takes place in the endoplasmic reticulum. This second route may supplement this pathway. All membrane-localized enzymes are coloured dark green in the image. First, dihydroxyacetone phosphate (or glycerone phosphate) from glycolysis is used by the cytosolic enzyme glycerol-3-phosphate dehydrogenase [NAD(+)] to synthesize sn-glycerol 3-phosphate. Second, the mitochondrial outer membrane enzyme glycerol-3-phosphate acyltransferase esterifies an acyl-group to the sn-1 position of sn-glycerol 3-phosphate to form 1-acyl-sn-glycerol 3-phosphate (lysophosphatidic acid or LPA). Third, the enzyme 1-acyl-sn-glycerol-3-phosphate acyltransferase converts LPA into phosphatidic acid (PA or 1,2-diacyl-sn-glycerol 3-phosphate) by esterifying an acyl-group to the sn-2 position of the glycerol backbone. PA is then transferred to the inner mitochondrial membrane to continue cardiolipin synthesis. Fourth, magnesium-dependent phosphatidate cytidylyltransferase catalyzes the conversion of PA into CDP-diacylglycerol. Fifth, CDP-diacylglycerol--glycerol-3-phosphate 3-phosphatidyltransferase synthesizes phosphatidylglycerophosphate (PGP). Sixth, phosphatidylglycerophosphatase and protein-tyrosine phosphatase dephosphorylates PGP to form phosphatidylglycerol (PG). Last, cardiolipin synthase catalyzes the synthesis of cardiolipin by transferring a phosphatidyl group from a second CDP-diacylglycerol to PG. It requires a divalent metal cation cofactor.

## References
PMID 3027100, PMID 3755721, PMID 3015943, PMID 1721057, PMID 16682971, PMID 16141072